# Cardiolipin Biosynthesis CL(10:0/19:0/20:0/i-24:0) (SMP0600750)

Organism: Rattus norvegicus
Category: Metabolite Pathway / Metabolic
Propagated by homology from SMP0178889

## Summary
Cardiolipin (CL) is an important component of the inner mitochondrial membrane where it constitutes about 20% of the total lipid composition. It is essential for the optimal function of numerous enzymes that are involved in mitochondrial energy metabolism (Wikipedia). Cardiolipin biosynthesis occurs mainly in the mitochondria, but there also exists an alternative synthesis route for CDP-diacylglycerol that takes place in the endoplasmic reticulum. This second route may supplement this pathway. All membrane-localized enzymes are coloured dark green in the image. First, dihydroxyacetone phosphate (or glycerone phosphate) from glycolysis is used by the cytosolic enzyme glycerol-3-phosphate dehydrogenase [NAD(+)] to synthesize sn-glycerol 3-phosphate. Second, the mitochondrial outer membrane enzyme glycerol-3-phosphate acyltransferase esterifies an acyl-group to the sn-1 position of sn-glycerol 3-phosphate to form 1-acyl-sn-glycerol 3-phosphate (lysophosphatidic acid or LPA). Third, the enzyme 1-acyl-sn-glycerol-3-phosphate acyltransferase converts LPA into phosphatidic acid (PA or 1,2-diacyl-sn-glycerol 3-phosphate) by esterifying an acyl-group to the sn-2 position of the glycerol backbone. PA is then transferred to the inner mitochondrial membrane to continue cardiolipin synthesis. Fourth, magnesium-dependent phosphatidate cytidylyltransferase catalyzes the conversion of PA into CDP-diacylglycerol. Fifth, CDP-diacylglycerol--glycerol-3-phosphate 3-phosphatidyltransferase synthesizes phosphatidylglycerophosphate (PGP). Sixth, phosphatidylglycerophosphatase and protein-tyrosine phosphatase dephosphorylates PGP to form phosphatidylglycerol (PG). Last, cardiolipin synthase catalyzes the synthesis of cardiolipin by transferring a phosphatidyl group from a second CDP-diacylglycerol to PG. It requires a divalent metal cation cofactor.

## References
PMID 15057822, PMID 22673903, PMID 15489334, PMID 15632090